# De Novo Triacylglycerol Biosynthesis TG(18:0/15:0/18:3(6Z,9Z,12Z)) (SMP0152192, PW153861)

Organism: Bos taurus
Category: Metabolite Pathway / Metabolic
Propagated by homology from SMP0018276

## Summary
A triglyceride (TG, triacylglycerol, TAG, or triacylglyceride) is an ester derived from glycerol and three fatty acids. Triglycerides are the main constituents of body fat in humans and other animals, as well as vegetable fat. They are also present in the blood to enable the bidirectional transference of adipose fat and blood glucose from the liver, and are a major component of human skin oils. (Wikipedia) De novo biosynthesis of triglycerides is also known as the phosphatidic acid pathway, and it is mainly associated with the liver and adipose tissue. All membrane-localized enzymes are coloured dark green in the image. First, dihydroxyacetone phosphate (or glycerone phosphate) from glycolysis is used by the cytosolic enzyme glycerol-3-phosphate dehydrogenase [NAD(+)] to synthesize sn-glycerol 3-phosphate. Second, the mitochondrial outer membrane enzyme glycerol-3-phosphate acyltransferase esterifies an acyl-group to the sn-1 position of sn-glycerol 3-phosphate to form 1-acyl-sn-glycerol 3-phosphate (lysophosphatidic acid or LPA). The next three steps are localized to the endoplasmic reticulum membrane. The enzyme 1-acyl-sn-glycerol-3-phosphate acyltransferase converts LPA into phosphatidic acid (1,2-diacyl-sn-glycerol 3-phosphate) by esterifying an acyl-group to the sn-2 position of the glycerol backbone. Next, magnesium-dependent phosphatidate phosphatase catalyzes the conversion of phosphatidic acid into diacylglycerol. Last, the enzyme diacylglycerol O-acyltransferase synthesizes triacylglycerol from diacylglycerol and a fatty acyl-CoA.

## Reactions among these elements
1. Dihydroxyacetone phosphate + NADH => Glycerol 3-phosphate + NAD; catalysed by Glycerol-3-phosphate dehydrogenase [NAD(+)], cytoplasmic (GPD1)
2. Stearoyl-CoA + Glycerol 3-phosphate => Coenzyme A + LysoPA(18:0/0:0); catalysed by Glycerol-3-phosphate acyltransferase (GNPAT), glycerol-3-phosphate acyltransferase
3. LysoPA(18:0/0:0) + Pentadecanoyl-CoA => Coenzyme A + PA(18:0/15:0); catalysed by 1-Acyl-sn-glycerol-3-phosphate acyltransferase
4. PA(18:0/15:0) + Water => DG(18:0/15:0/0:0) + Phosphate; catalysed by Phosphatidate phosphatase
5. DG(18:0/15:0/0:0) + γ-Linolenoyl-CoA => TG(18:0/15:0/18:3(6Z,9Z,12Z)) + Coenzyme A; catalysed by Diacylglycerol O-acyltransferase

## Proteins
Glycerol-3-phosphate dehydrogenase [NAD(+)], cytoplasmic (GPD1, Q5EA88)

## Metabolites
Coenzyme A; DG(18:0/15:0/0:0); Dihydroxyacetone phosphate; Glycerol 3-phosphate; Hydrogen Ion; LysoPA(18:0/0:0); NAD; NADH; PA(18:0/15:0); Pentadecanoyl-CoA; Phosphate; Stearoyl-CoA; TG(18:0/15:0/18:3(6Z,9Z,12Z)); Water; γ-Linolenoyl-CoA

## References
PMID 16305752, PMID 16276094, PMID 11860120, PMID 19393038, PMID 11827942, PMID 12077321